Fatty acid activation in Pseudomonas putida KT2440
Subsystem of m9-EX_fru_e:1.32Context_Model (extrevaro/e-merlin), a genome-scale metabolic model of Pseudomonas putida KT2440. It holds 7 reactions and 2 genes.
The model file names no subsystems; reactions are grouped by the subsystem or pathway that their identifiers have in BiGG, VMH, KEGG or MetaCyc, so a group may be only a fragment of its pathway.

1. Fatty acid  CoA ligase  hexadecanoate, EC 6.2.1.3
   ATP C10H12N5O13P3 + CoA + Hexadecanoate (n-C16:0) -> AMP C10H12N5O7P + Palmitoyl-CoA (n-C16:0CoA) + Diphosphate  (cytosol)
   Genes: PP_4549 or PP_4550

2. Fatty acid  CoA ligase  hexadecenoate
   ATP C10H12N5O13P3 + CoA + Hexadecenoate (n-C16:1) -> AMP C10H12N5O7P + Hexadecenoyl-CoA (n-C16:1CoA) + Diphosphate  (cytosol)
   Genes: PP_4549 or PP_4550

3. Fatty acid  CoA ligase  octadecanoate, EC 6.2.1.3
   ATP C10H12N5O13P3 + CoA + Octadecanoate (n-C18:0) -> AMP C10H12N5O7P + Diphosphate + Stearoyl-CoA (n-C18:0CoA)  (cytosol)
   Genes: PP_4549 or PP_4550

4. Fatty-acid--CoA ligase
   ATP C10H12N5O13P3 + CoA + Vaccenic acid -> AMP C10H12N5O7P + Diphosphate + Vaccenyl coenzyme A  (cytosol)
   Genes: PP_4549 or PP_4550

5. Fatty acid  CoA ligase  octadecenoate
   ATP C10H12N5O13P3 + CoA + Octadecenoate (n-C18:1) -> AMP C10H12N5O7P + Octadecenoyl-CoA (n-C18:1CoA) + Diphosphate  (cytosol)
   Genes: PP_4549 or PP_4550

6. Linoleic acid:CoA ligase (AMP-forming), EC 6.2.1.3
   ATP C10H12N5O13P3 + CoA + Linoleic acid (all cis C18:2) n-6 -> AMP C10H12N5O7P + Linoleic coenzyme A + Diphosphate  (cytosol)
   Genes: PP_4549 or PP_4550

7. Fatty-acid--CoA ligase (octanoate), EC 6.2.1.3
   ATP C10H12N5O13P3 + CoA + Octanoate (n-C8:0) -> AMP C10H12N5O7P + Octanoyl-CoA (n-C8:0CoA) + Diphosphate  (cytosol)
   Genes: PP_4549 or PP_4550